# Degradation of aromatic compounds - Sulfurospirillum diekertiae ACSTCE
KEGG pathway sult01220
Organism: Sulfurospirillum diekertiae ACSTCE (Prokaryotes > Bacteria > Campylobacterota > Sulfurospirillum)
Genes are placed on KEGG's reference pathway by orthology. The organism may not use every step.
Only part of this genome's gene assignments is listed here.
Class: Pathway map

Microorganisms are known to be capable of degrading diverse chemical substances including man-made chemicals in the environment that are mostly aromatic compounds. This diagram illustrates combination patterns of reaction modules for biodegradation of aromatic compounds, consisting of three main types of ring dihydroxylation modules, followed by meta- or ortho-cleavage modules, together with an optional preprocessing module for converting methyl group to carboxyl group on the aromatic ring.

Reactions
- Phenol => 4-Hydroxybenzoate. 4-Hydroxybenzoate <=> Phenol + CO2 (R01238, EC 4.1.1.61). Catalysed by flavin prenyltransferase: FA592_00680.
